One subsystem of Lactobacillus johnsonii strain UMNLJ54 (Tjmoutinho/Lactobacillus), a genome-scale metabolic model of Lactobacillus johnsonii: 91 reactions and 61 genes.
The model file names no subsystems; reactions are grouped by the subsystem or pathway that their identifiers have in BiGG, VMH, KEGG or MetaCyc, so a group may be only a fragment of its pathway.

1. hydrogenase (ubiquinone-8: 2 protons), EC 1.18.99.1
   2 H+ [cytosol] + H2 [cytosol] + Ubiquinone-8 [cytosol] -> 2 H+ [extracellular] + Ubiquinol-8 [cytosol]
   Genes: 33959_._338_._peg_._166

2. L-methionine R-oxide transport via ABC system
   H2O [cytosol] + ATP [cytosol] + L-methionine R-oxide [extracellular] -> ADP [cytosol] + Phosphate [cytosol] + H+ [cytosol] + L-methionine R-oxide [cytosol]
   Genes: 33959_._338_._peg_._1393 and 33959_._338_._peg_._1395

3. Lead (Pb+2) ABC transporter
   H2O [cytosol] + ATP [cytosol] + Pb [cytosol] -> ADP [cytosol] + Phosphate [cytosol] + H+ [cytosol] + Pb [extracellular]
   Genes: 33959_._338_._peg_._131 or 33959_._338_._peg_._1494 or 33959_._338_._peg_._231

4. glycine transport in/out via proton symport, EC 2.A.3.1.-
   Glycine [extracellular] + H+ [extracellular] <-> Glycine [cytosol] + H+ [cytosol]
   Genes: 33959_._338_._peg_._347 or 33959_._338_._peg_._725

5. oligopeptide-transporting ATPase, EC 3.6.3.23, 3.A.1.5.-
   H2O [cytosol] + ATP [cytosol] + L-alanylglycine [extracellular] -> ADP [cytosol] + Phosphate [cytosol] + H+ [cytosol] + L-alanylglycine [cytosol]
   Genes: (33959_._338_._peg_._1204 or 33959_._338_._peg_._1657) or (33959_._338_._peg_._1206 or 33959_._338_._peg_._1655) or (33959_._338_._peg_._1205 or 33959_._338_._peg_._1658) or (33959_._338_._peg_._1511 or 33959_._338_._peg_._1808 or 33959_._338_._peg_._28 or 33959_._338_._peg_._29 or 33959_._338_._peg_._30 or 33959_._338_._peg_._69 or 33959_._338_._peg_._85)

6. Dipeptide transport via ABC system (ala-thr), EC 3.A.1.5.-
   H2O [cytosol] + ATP [cytosol] + ala-L-Thr-L [extracellular] -> ADP [cytosol] + Phosphate [cytosol] + H+ [cytosol] + ala-L-Thr-L [cytosol]
   Genes: (33959_._338_._peg_._1204 or 33959_._338_._peg_._1657) or (33959_._338_._peg_._1206 or 33959_._338_._peg_._1655) or (33959_._338_._peg_._1205 or 33959_._338_._peg_._1658) or (33959_._338_._peg_._1511 or 33959_._338_._peg_._1808 or 33959_._338_._peg_._28 or 33959_._338_._peg_._29 or 33959_._338_._peg_._30 or 33959_._338_._peg_._69 or 33959_._338_._peg_._85)

7. Dipeptide transport via ABC system (ala-glu), EC 3.A.1.5.-
   H2O [cytosol] + ATP [cytosol] + ala-L-glu-L [extracellular] -> ADP [cytosol] + Phosphate [cytosol] + H+ [cytosol] + ala-L-glu-L [cytosol]
   Genes: (33959_._338_._peg_._1204 or 33959_._338_._peg_._1657) or (33959_._338_._peg_._1206 or 33959_._338_._peg_._1655) or (33959_._338_._peg_._1205 or 33959_._338_._peg_._1658) or (33959_._338_._peg_._1511 or 33959_._338_._peg_._1808 or 33959_._338_._peg_._28 or 33959_._338_._peg_._29 or 33959_._338_._peg_._30 or 33959_._338_._peg_._69 or 33959_._338_._peg_._85)

8. salicin transport via PEP:Pyr PTS
   Phosphoenolpyruvate [cytosol] + Salicin [extracellular] <-> Pyruvate [cytosol] + Salicin-6P [cytosol]
   Genes: 33959_._338_._peg_._1514 and 33959_._338_._peg_._1514 and 33959_._338_._peg_._1514 and 33959_._338_._peg_._399

9. D-glucosamine transport via PEP:Pyr PTS
   Phosphoenolpyruvate [cytosol] + GLUM [extracellular] <-> Pyruvate [cytosol] + D-Glucosamine phosphate [cytosol]
   Genes: 33959_._338_._peg_._399

10. D-fructose transport via PEP:Pyr PTS
   Phosphoenolpyruvate [cytosol] + D-Fructose [extracellular] <-> Pyruvate [cytosol] + D-fructose-1-phosphate [cytosol]
   Genes: 33959_._338_._peg_._1893 and 33959_._338_._peg_._1893 and 33959_._338_._peg_._1893 and 33959_._338_._peg_._399

11. mannitol transport via PEP:Pyr PTS
   Phosphoenolpyruvate [cytosol] + D-Mannitol [extracellular] <-> Pyruvate [cytosol] + D-mannitol-1-phosphate [cytosol]
   Genes: 33959_._338_._peg_._399

12. maltose transport via PEP:Pyr PTS
   Phosphoenolpyruvate [cytosol] + Maltose [extracellular] <-> Pyruvate [cytosol] + maltose-6-phosphate [cytosol]
   Genes: 33959_._338_._peg_._399

13. sucrose transport via PEP:Pyr PTS
   Phosphoenolpyruvate [cytosol] + Sucrose [extracellular] <-> Pyruvate [cytosol] + 6-Phosphosucrose [cytosol]
   Genes: (33959_._338_._peg_._1726 or 33959_._338_._peg_._806) and (33959_._338_._peg_._1726 or 33959_._338_._peg_._806) and 33959_._338_._peg_._399

14. Galactitol transport via PEP:Pyr PTS
   Phosphoenolpyruvate [cytosol] + Dulcose [extracellular] <-> Pyruvate [cytosol] + Galactitol 1-phosphate [cytosol]
   Genes: 33959_._338_._peg_._399

15. N-Acetyl-D-glucosamine transport via PEP:Pyr PTS
   Phosphoenolpyruvate [cytosol] + N-Acetyl-D-glucosamine [extracellular] <-> Pyruvate [cytosol] + N-Acetyl-D-glucosamine 6-phosphate [cytosol]
   Genes: 33959_._338_._peg_._399

16. arbutin transport via PEP:Pyr PTS
   Phosphoenolpyruvate [cytosol] + Ursin [extracellular] <-> Pyruvate [cytosol] + Arbutin-6P [cytosol]
   Genes: 33959_._338_._peg_._1514 and 33959_._338_._peg_._1514 and 33959_._338_._peg_._1514 and 33959_._338_._peg_._399

17. D-sorbitol transport via PEP:Pyr PTS
   Phosphoenolpyruvate [cytosol] + Sorbitol [extracellular] <-> Pyruvate [cytosol] + Sorbitol 6-phosphate [cytosol]
   Genes: 33959_._338_._peg_._399

18. D-mannose transport via PEP:Pyr PTS
   Phosphoenolpyruvate [cytosol] + D-Mannose [extracellular] <-> Pyruvate [cytosol] + D-mannose-6-phosphate [cytosol]
   Genes: (33959_._338_._peg_._1103 or 33959_._338_._peg_._1711) or (33959_._338_._peg_._1709 and 33959_._338_._peg_._1709 and 33959_._338_._peg_._1710 and 33959_._338_._peg_._399)

19. D-glucose transport via PEP:Pyr PTS
   D-Glucose [extracellular] + Phosphoenolpyruvate [cytosol] <-> Pyruvate [cytosol] + D-glucose-6-phosphate [cytosol]
   Genes: 33959_._338_._peg_._399

20. trehalose transport via PEP:Pyr PTS
   Phosphoenolpyruvate [cytosol] + TRHL [extracellular] <-> Pyruvate [cytosol] + Trehalose 6-phosphate [cytosol]
   Genes: 33959_._338_._peg_._399

21. cellobiose transport via PEP:Pyr PTS
   Phosphoenolpyruvate [cytosol] + CELB [extracellular] <-> Pyruvate [cytosol] + cellobiose 6-phoshate [cytosol]
   Genes: ((33959_._338_._peg_._11 or 33959_._338_._peg_._1359 or 33959_._338_._peg_._473 or 33959_._338_._peg_._696) and 33959_._338_._peg_._470) or 33959_._338_._peg_._472

22. Cadmium-translocating P-type ATPase, EC 3.6.3.3, 3.6.3.46, 3.A.3.-.-
   H2O [cytosol] + ATP [cytosol] + Cd2+ [cytosol] -> ADP [cytosol] + Phosphate [cytosol] + H+ [cytosol] + Cd2+ [extracellular]
   Genes: 33959_._338_._peg_._131 or 33959_._338_._peg_._1494 or 33959_._338_._peg_._231

23. ATP phosphohydrolase (glycerol-3-phosphate-importing), EC 3.6.3.20, 7.6.2.j
   H2O [cytosol] + ATP [cytosol] + Glycerol-3-phosphate [extracellular] -> ADP [cytosol] + Phosphate [cytosol] + H+ [cytosol] + Glycerol-3-phosphate [cytosol]
   Genes: 33959_._338_._peg_._1326

24. H2Ot5
   H2O [cytosol] -> H2O [extracellular]

25. oligopeptide-transporting ATPase, EC 3.6.3.23, 3.A.1.5.-
   H2O [cytosol] + ATP [cytosol] + Cys-Gly [extracellular] -> ADP [cytosol] + Phosphate [cytosol] + H+ [cytosol] + Cys-Gly [cytosol]
   Genes: (33959_._338_._peg_._1204 or 33959_._338_._peg_._1657) or (33959_._338_._peg_._1206 or 33959_._338_._peg_._1655) or (33959_._338_._peg_._1205 or 33959_._338_._peg_._1658) or (33959_._338_._peg_._1511 or 33959_._338_._peg_._1808 or 33959_._338_._peg_._28 or 33959_._338_._peg_._29 or 33959_._338_._peg_._30 or 33959_._338_._peg_._69 or 33959_._338_._peg_._85)

26. arginine/ornithine antiporter
   L-Arginine [extracellular] + Ornithine [cytosol] <-> L-Arginine [cytosol] + Ornithine [extracellular]
   Genes: 33959_._338_._peg_._1756

27. oligopeptide-transporting ATPase, EC 3.6.3.23, 3.A.1.5.-
   H2O [cytosol] + ATP [cytosol] + Gly-Met [extracellular] -> ADP [cytosol] + Phosphate [cytosol] + H+ [cytosol] + Gly-Met [cytosol]
   Genes: (33959_._338_._peg_._1204 or 33959_._338_._peg_._1657) or (33959_._338_._peg_._1206 or 33959_._338_._peg_._1655) or (33959_._338_._peg_._1205 or 33959_._338_._peg_._1658) or (33959_._338_._peg_._1511 or 33959_._338_._peg_._1808 or 33959_._338_._peg_._28 or 33959_._338_._peg_._29 or 33959_._338_._peg_._30 or 33959_._338_._peg_._69 or 33959_._338_._peg_._85)

28. phosphate-transporting ATPase, EC 3.6.3.27, 3.A.1.7.-, 7.3.2.1
   H2O [cytosol] + ATP [cytosol] + Phosphate [extracellular] <-> ADP [cytosol] + 2 Phosphate [cytosol] + H+ [cytosol]
   Genes: (33959_._338_._peg_._1759 or 33959_._338_._peg_._1760) and 33959_._338_._peg_._1761 and 33959_._338_._peg_._1762 and 33959_._338_._peg_._1763

29. nonpolar-amino-acid-transporting ATPase, EC 3.6.3.22
   H2O [cytosol] + ATP [cytosol] + L-Methionine [extracellular] -> ADP [cytosol] + Phosphate [cytosol] + L-Methionine [cytosol] + H+ [cytosol]
   Genes: 33959_._338_._peg_._1393 and 33959_._338_._peg_._1395

30. cytochrome oxidase bo3 (ubiquinol-8: 2.5 protons)
   0.5 O2 [cytosol] + 2.5 H+ [cytosol] + Ubiquinol-8 [cytosol] -> H2O [cytosol] + 2.5 H+ [extracellular] + Ubiquinone-8 [cytosol]
   Genes: 33959_._338_._peg_._165 and 33959_._338_._peg_._166

31. zinc transport via ABC system, EC 3.A.1.15.-, 7.2.2.s
   H2O [cytosol] + ATP [cytosol] + Zn2+ [extracellular] -> ADP [cytosol] + Phosphate [cytosol] + Zn2+ [cytosol] + H+ [cytosol]
   Genes: 33959_._338_._peg_._1899

32. oligopeptide-transporting ATPase, EC 3.6.3.23, 3.A.1.5.-
   H2O [cytosol] + ATP [cytosol] + ala-L-asp-L [extracellular] -> ADP [cytosol] + Phosphate [cytosol] + H+ [cytosol] + ala-L-asp-L [cytosol]
   Genes: (33959_._338_._peg_._1204 or 33959_._338_._peg_._1657) or (33959_._338_._peg_._1206 or 33959_._338_._peg_._1655) or (33959_._338_._peg_._1205 or 33959_._338_._peg_._1658) or (33959_._338_._peg_._1511 or 33959_._338_._peg_._1808 or 33959_._338_._peg_._28 or 33959_._338_._peg_._29 or 33959_._338_._peg_._30 or 33959_._338_._peg_._69 or 33959_._338_._peg_._85)

33. Gly-Phe ABC transporters, EC 3.A.1.5.-
   H2O [cytosol] + ATP [cytosol] + Gly-Phe [extracellular] -> ADP [cytosol] + Phosphate [cytosol] + H+ [cytosol] + Gly-Phe [cytosol]
   Genes: (33959_._338_._peg_._1204 or 33959_._338_._peg_._1657) or (33959_._338_._peg_._1206 or 33959_._338_._peg_._1655) or (33959_._338_._peg_._1205 or 33959_._338_._peg_._1658) or (33959_._338_._peg_._1511 or 33959_._338_._peg_._1808 or 33959_._338_._peg_._28 or 33959_._338_._peg_._29 or 33959_._338_._peg_._30 or 33959_._338_._peg_._69 or 33959_._338_._peg_._85)

34. D-serine transport via proton symport, EC 2.A.3.1.-
   H+ [extracellular] + D-Serine [extracellular] <-> H+ [cytosol] + D-Serine [cytosol]
   Genes: 33959_._338_._peg_._347 or 33959_._338_._peg_._725

35. SERt2, EC 2.A.42.-.-
   L-Serine [extracellular] + H+ [extracellular] <-> L-Serine [cytosol] + H+ [cytosol]
   Genes: 33959_._338_._peg_._347 or 33959_._338_._peg_._725

36. D-methionine transport via ABC system, EC 7.4.2.j
   H2O [cytosol] + ATP [cytosol] + D-Methionine [extracellular] -> ADP [cytosol] + Phosphate [cytosol] + H+ [cytosol] + D-Methionine [cytosol]
   Genes: 33959_._338_._peg_._1393 and 33959_._338_._peg_._1395

37. Butyro-betaine ABC transport
   H2O [cytosol] + ATP [cytosol] + Butyro-betaine [extracellular] -> ADP [cytosol] + Phosphate [cytosol] + H+ [cytosol] + Butyro-betaine [cytosol]
   Genes: 33959_._338_._peg_._704 and 33959_._338_._peg_._705 and 33959_._338_._peg_._705

38. Gly-Cys ABC transporters, EC 3.A.1.5.-
   H2O [cytosol] + ATP [cytosol] + Gly-Cys [extracellular] -> ADP [cytosol] + Phosphate [cytosol] + H+ [cytosol] + Gly-Cys [cytosol]
   Genes: (33959_._338_._peg_._1204 or 33959_._338_._peg_._1657) or (33959_._338_._peg_._1206 or 33959_._338_._peg_._1655) or (33959_._338_._peg_._1205 or 33959_._338_._peg_._1658) or (33959_._338_._peg_._1511 or 33959_._338_._peg_._1808 or 33959_._338_._peg_._28 or 33959_._338_._peg_._29 or 33959_._338_._peg_._30 or 33959_._338_._peg_._69 or 33959_._338_._peg_._85)

39. Xanthine ion-coupled transport, EC 2.A.40.-.-
   H+ [extracellular] + XAN [extracellular] <-> H+ [cytosol] + XAN [cytosol]
   Genes: 33959_._338_._peg_._505

40. oligopeptide-transporting ATPase, EC 3.6.3.23, 3.A.1.5.-
   H2O [cytosol] + ATP [cytosol] + Gly-Gln [extracellular] -> ADP [cytosol] + Phosphate [cytosol] + H+ [cytosol] + Gly-Gln [cytosol]
   Genes: (33959_._338_._peg_._1204 or 33959_._338_._peg_._1657) or (33959_._338_._peg_._1206 or 33959_._338_._peg_._1655) or (33959_._338_._peg_._1205 or 33959_._338_._peg_._1658) or (33959_._338_._peg_._1511 or 33959_._338_._peg_._1808 or 33959_._338_._peg_._28 or 33959_._338_._peg_._29 or 33959_._338_._peg_._30 or 33959_._338_._peg_._69 or 33959_._338_._peg_._85)

41. riboflavin transport in via proton symport
   H+ [extracellular] + Riboflavin [extracellular] <-> H+ [cytosol] + Riboflavin [cytosol]
   Genes: 33959_._338_._peg_._1235

42. D-alanine transport via proton symport, EC 2.A.3.1.-
   H+ [extracellular] + D-Alanine [extracellular] <-> H+ [cytosol] + D-Alanine [cytosol]
   Genes: (33959_._338_._peg_._347 or 33959_._338_._peg_._725) or (33959_._338_._peg_._347 or 33959_._338_._peg_._725)

43. Glycine betaine transport via ABC system, EC 3.A.1.12.-
   H2O [cytosol] + ATP [cytosol] + BET [extracellular] -> ADP [cytosol] + Phosphate [cytosol] + H+ [cytosol] + BET [cytosol]
   Genes: (33959_._338_._peg_._704 and 33959_._338_._peg_._705 and 33959_._338_._peg_._705) or 33959_._338_._peg_._704

44. Gly-Try ABC transporters, EC 3.A.1.5.-
   H2O [cytosol] + ATP [cytosol] + Gly-Tyr [extracellular] -> ADP [cytosol] + Phosphate [cytosol] + H+ [cytosol] + Gly-Tyr [cytosol]
   Genes: (33959_._338_._peg_._1204 or 33959_._338_._peg_._1657) or (33959_._338_._peg_._1206 or 33959_._338_._peg_._1655) or (33959_._338_._peg_._1205 or 33959_._338_._peg_._1658) or (33959_._338_._peg_._1511 or 33959_._338_._peg_._1808 or 33959_._338_._peg_._28 or 33959_._338_._peg_._29 or 33959_._338_._peg_._30 or 33959_._338_._peg_._69 or 33959_._338_._peg_._85)

45. ATP phosphohydrolase (ferric-ion-transporting), EC 3.6.3.30, 7.2.2.e
   H2O [cytosol] + ATP [cytosol] + fe3 [extracellular] -> ADP [cytosol] + Phosphate [cytosol] + H+ [cytosol] + fe3 [cytosol]

46. Proton sodium antiport
   H+ [cytosol] + Na+ [extracellular] <-> H+ [extracellular] + Na+ [cytosol]
   Genes: 33959_._338_._peg_._188 or 33959_._338_._peg_._188

47. manganese transport in via proton symport, EC 2.A.55.-.-
   Mn2+ [extracellular] + H+ [extracellular] -> Mn2+ [cytosol] + H+ [cytosol]
   Genes: 33959_._338_._peg_._855 or 33959_._338_._peg_._856 or 33959_._338_._peg_._857

48. cobalt transport in/out via permease (no H+)
   Co2+ [cytosol] <-> Co2+ [extracellular]
   Genes: 33959_._338_._peg_._106

49. arsenobetaine transport in via ABC system
   H2O [cytosol] + ATP [cytosol] + ARSENOBETAINE [extracellular] -> ADP [cytosol] + Phosphate [cytosol] + H+ [cytosol] + ARSENOBETAINE [cytosol]
   Genes: 33959_._338_._peg_._704 and 33959_._338_._peg_._705 and 33959_._338_._peg_._705

50. L-methionine S-oxide transport via ABC system
   H2O [cytosol] + ATP [cytosol] + L-Methionine S-oxide [extracellular] -> ADP [cytosol] + Phosphate [cytosol] + H+ [cytosol] + L-Methionine S-oxide [cytosol]
   Genes: 33959_._338_._peg_._1393 and 33959_._338_._peg_._1395

51. Mercury (Hg+2) ABC transporter
   H2O [cytosol] + ATP [cytosol] + Hg2+ [cytosol] -> ADP [cytosol] + Phosphate [cytosol] + H+ [cytosol] + Hg2+ [extracellular]
   Genes: 33959_._338_._peg_._131 or 33959_._338_._peg_._1494 or 33959_._338_._peg_._231

52. oligopeptide-transporting ATPase, EC 3.6.3.23, 3.A.1.5.-
   H2O [cytosol] + ATP [cytosol] + Ala-Leu [extracellular] -> ADP [cytosol] + Phosphate [cytosol] + H+ [cytosol] + Ala-Leu [cytosol]
   Genes: (33959_._338_._peg_._1204 or 33959_._338_._peg_._1657) or (33959_._338_._peg_._1206 or 33959_._338_._peg_._1655) or (33959_._338_._peg_._1205 or 33959_._338_._peg_._1658) or (33959_._338_._peg_._1511 or 33959_._338_._peg_._1808 or 33959_._338_._peg_._28 or 33959_._338_._peg_._29 or 33959_._338_._peg_._30 or 33959_._338_._peg_._69 or 33959_._338_._peg_._85)

53. oligopeptide-transporting ATPase, EC 3.6.3.23
   H2O [cytosol] + ATP [cytosol] + gly-asp-L [extracellular] -> ADP [cytosol] + Phosphate [cytosol] + H+ [cytosol] + gly-asp-L [cytosol]
   Genes: (33959_._338_._peg_._1204 or 33959_._338_._peg_._1657) or (33959_._338_._peg_._1206 or 33959_._338_._peg_._1655) or (33959_._338_._peg_._1205 or 33959_._338_._peg_._1658) or (33959_._338_._peg_._1511 or 33959_._338_._peg_._1808 or 33959_._338_._peg_._28 or 33959_._338_._peg_._29 or 33959_._338_._peg_._30 or 33959_._338_._peg_._69 or 33959_._338_._peg_._85)

54. cytochrome oxidase bd (menaquinol-8: 2 protons)
   0.5 O2 [cytosol] + 2 H+ [cytosol] + Menaquinol 8 [cytosol] -> H2O [cytosol] + 2 H+ [extracellular] + Menaquinone 8 [cytosol]
   Genes: 33959_._338_._peg_._166 or 33959_._338_._peg_._165

55. monosaccharide-transporting ATPase, EC 3.6.3.17
   H2O [cytosol] + ATP [cytosol] + D-Ribose [extracellular] -> ADP [cytosol] + Phosphate [cytosol] + H+ [cytosol] + D-Ribose [cytosol]
   Genes: 33959_._338_._peg_._813

56. Hypoxanthine ion-coupled transport
   H+ [extracellular] + HYXN [extracellular] <-> H+ [cytosol] + HYXN [cytosol]
   Genes: 33959_._338_._peg_._140 or 33959_._338_._peg_._142 or 33959_._338_._peg_._144

57. Crotono-betaine ABC transport
   H2O [cytosol] + ATP [cytosol] + crotonobetaine [extracellular] -> ADP [cytosol] + Phosphate [cytosol] + H+ [cytosol] + crotonobetaine [cytosol]
   Genes: 33959_._338_._peg_._704 and 33959_._338_._peg_._705 and 33959_._338_._peg_._705

58. Dipeptide transport via ABC system (gly-pro-L), EC 3.A.1.5.-
   H2O [cytosol] + ATP [cytosol] + gly-pro-L [extracellular] -> ADP [cytosol] + Phosphate [cytosol] + H+ [cytosol] + gly-pro-L [cytosol]
   Genes: (33959_._338_._peg_._1204 or 33959_._338_._peg_._1657) or (33959_._338_._peg_._1206 or 33959_._338_._peg_._1655) or (33959_._338_._peg_._1205 or 33959_._338_._peg_._1658) or (33959_._338_._peg_._1511 or 33959_._338_._peg_._1808 or 33959_._338_._peg_._28 or 33959_._338_._peg_._29 or 33959_._338_._peg_._30 or 33959_._338_._peg_._69 or 33959_._338_._peg_._85)

59. Gly-Leu ABC transporters, EC 3.A.1.5.-
   H2O [cytosol] + ATP [cytosol] + Gly-Leu [extracellular] -> ADP [cytosol] + Phosphate [cytosol] + H+ [cytosol] + Gly-Leu [cytosol]
   Genes: (33959_._338_._peg_._1204 or 33959_._338_._peg_._1657) or (33959_._338_._peg_._1206 or 33959_._338_._peg_._1655) or (33959_._338_._peg_._1205 or 33959_._338_._peg_._1658) or (33959_._338_._peg_._1511 or 33959_._338_._peg_._1808 or 33959_._338_._peg_._28 or 33959_._338_._peg_._29 or 33959_._338_._peg_._30 or 33959_._338_._peg_._69 or 33959_._338_._peg_._85)

60. O2 transport via diffusion
   O2 [extracellular] <-> O2 [cytosol]

61. Dipeptide transport via ABC system (gly-glu)
   H2O [cytosol] + ATP [cytosol] + gly-glu-L [extracellular] -> ADP [cytosol] + Phosphate [cytosol] + H+ [cytosol] + gly-glu-L [cytosol]
   Genes: (33959_._338_._peg_._1204 or 33959_._338_._peg_._1657) or (33959_._338_._peg_._1206 or 33959_._338_._peg_._1655) or (33959_._338_._peg_._1205 or 33959_._338_._peg_._1658) or (33959_._338_._peg_._1511 or 33959_._338_._peg_._1808 or 33959_._338_._peg_._28 or 33959_._338_._peg_._29 or 33959_._338_._peg_._30 or 33959_._338_._peg_._69 or 33959_._338_._peg_._85)

62. oligopeptide-transporting ATPase, EC 3.6.3.23, 3.A.1.5.-
   H2O [cytosol] + ATP [cytosol] + Ala-Gln [extracellular] -> ADP [cytosol] + Phosphate [cytosol] + H+ [cytosol] + Ala-Gln [cytosol]
   Genes: (33959_._338_._peg_._1204 or 33959_._338_._peg_._1657) or (33959_._338_._peg_._1206 or 33959_._338_._peg_._1655) or (33959_._338_._peg_._1205 or 33959_._338_._peg_._1658) or (33959_._338_._peg_._1511 or 33959_._338_._peg_._1808 or 33959_._338_._peg_._28 or 33959_._338_._peg_._29 or 33959_._338_._peg_._30 or 33959_._338_._peg_._69 or 33959_._338_._peg_._85)

63. Uracil permease, EC 2.A.40.-.-
   H+ [extracellular] + Uracil [extracellular] <-> H+ [cytosol] + Uracil [cytosol]
   Genes: 33959_._338_._peg_._1942

64. Dipeptide transport via ABC system (met-ala), EC 3.A.1.5.-
   H2O [cytosol] + ATP [cytosol] + met-L-ala-L [extracellular] -> ADP [cytosol] + Phosphate [cytosol] + H+ [cytosol] + met-L-ala-L [cytosol]
   Genes: (33959_._338_._peg_._1204 or 33959_._338_._peg_._1657) or (33959_._338_._peg_._1206 or 33959_._338_._peg_._1655) or (33959_._338_._peg_._1205 or 33959_._338_._peg_._1658) or (33959_._338_._peg_._1511 or 33959_._338_._peg_._1808 or 33959_._338_._peg_._28 or 33959_._338_._peg_._29 or 33959_._338_._peg_._30 or 33959_._338_._peg_._69 or 33959_._338_._peg_._85)

65. Dipeptide transport via ABC system (gly-asn), EC 3.A.1.5.-
   H2O [cytosol] + ATP [cytosol] + gly-asn-L [extracellular] -> ADP [cytosol] + Phosphate [cytosol] + H+ [cytosol] + gly-asn-L [cytosol]
   Genes: (33959_._338_._peg_._1204 or 33959_._338_._peg_._1657) or (33959_._338_._peg_._1206 or 33959_._338_._peg_._1655) or (33959_._338_._peg_._1205 or 33959_._338_._peg_._1658) or (33959_._338_._peg_._1511 or 33959_._338_._peg_._1808 or 33959_._338_._peg_._28 or 33959_._338_._peg_._29 or 33959_._338_._peg_._30 or 33959_._338_._peg_._69 or 33959_._338_._peg_._85)

66. Potassium uptake, EC 1.A.1.-.-
   K+ [extracellular] <-> K+ [cytosol]
   Genes: 33959_._338_._peg_._1634

67. oligopeptide-transporting ATPase, EC 3.6.3.23, 3.A.1.5.-
   H2O [cytosol] + ATP [cytosol] + Ala-His [extracellular] -> ADP [cytosol] + Phosphate [cytosol] + H+ [cytosol] + Ala-His [cytosol]
   Genes: (33959_._338_._peg_._1204 or 33959_._338_._peg_._1657) or (33959_._338_._peg_._1206 or 33959_._338_._peg_._1655) or (33959_._338_._peg_._1205 or 33959_._338_._peg_._1658) or (33959_._338_._peg_._1511 or 33959_._338_._peg_._1808 or 33959_._338_._peg_._28 or 33959_._338_._peg_._29 or 33959_._338_._peg_._30 or 33959_._338_._peg_._69 or 33959_._338_._peg_._85)

68. thiamine transport via ABC system, EC 7.6.2.p
   H2O [cytosol] + ATP [cytosol] + Thiamin [extracellular] -> ADP [cytosol] + Phosphate [cytosol] + H+ [cytosol] + Thiamin [cytosol]
   Genes: 33959_._338_._peg_._2005

69. CO2 transporter via diffusion
   CO2 [extracellular] <-> CO2 [cytosol]

70. L-valine transport in via proton symport
   H+ [extracellular] + L-Valine [extracellular] -> H+ [cytosol] + L-Valine [cytosol]

71. Branched chain amino acid:H+ symporter (Isoleucine)
   H+ [extracellular] + L-Isoleucine [extracellular] -> H+ [cytosol] + L-Isoleucine [cytosol]

72. calcium transport in/out via proton antiporter, EC 2.A.19.-.-
   Ca2+ [extracellular] + H+ [cytosol] -> Ca2+ [cytosol] + H+ [extracellular]

73. Menaquinone transport
   Menaquinone 7 [extracellular] -> Menaquinone 7 [cytosol]

74. M-diaminopimelic acid ABC transport, EC 7.4.2.-
   H2O [cytosol] + ATP [cytosol] + meso-2,6-Diaminopimelate [extracellular] -> ADP [cytosol] + Phosphate [cytosol] + H+ [cytosol] + meso-2,6-Diaminopimelate [cytosol]

75. ARGt2
   L-Arginine [extracellular] + H+ [extracellular] -> L-Arginine [cytosol] + H+ [cytosol]

76. spermidine transport via ABC system, EC 3.6.3.31
   H2O [cytosol] + ATP [cytosol] + Spermidine [extracellular] -> ADP [cytosol] + Phosphate [cytosol] + H+ [cytosol] + Spermidine [cytosol]

77. chlorideion transport out via diffusion
   Cl- [extracellular] -> Cl- [cytosol]

78. L-lysine reversible transport via proton symport
   L-Lysine [extracellular] + H+ [extracellular] -> L-Lysine [cytosol] + H+ [cytosol]

79. CoA transporter
   CoA [extracellular] -> CoA [cytosol]

80. Dephospho-CoA transporter
   2 H+ [extracellular] + Dephospho-CoA [extracellular] -> 2 H+ [cytosol] + Dephospho-CoA [cytosol]

81. Heme transport via ABC system
   H2O [cytosol] + ATP [cytosol] + Heme [extracellular] -> ADP [cytosol] + Phosphate [cytosol] + Heme [cytosol] + H+ [cytosol]

82. Octadecanoate transport via proton symport
   H+ [extracellular] + ocdca [extracellular] -> H+ [cytosol] + ocdca [cytosol]

83. sulfate transport in via proton symport, EC 2.A.53.-.-
   Sulfate [extracellular] + H+ [extracellular] -> Sulfate [cytosol] + H+ [cytosol]

84. L-tryptophan transport in via proton symport, EC 2.A.3.1.-
   L-Tryptophan [extracellular] + H+ [extracellular] -> L-Tryptophan [cytosol] + H+ [cytosol]

85. NADP transporter
   NADP [extracellular] -> NADP [cytosol]

86. folate transport via proton simport
   H+ [extracellular] + Folate [extracellular] -> H+ [cytosol] + Folate [cytosol]

87. Transport of putrescine, extracellular
   H+ [extracellular] + Putrescine [extracellular] -> H+ [cytosol] + Putrescine [cytosol]

88. Copper transport via ABC system
   H2O [cytosol] + ATP [cytosol] + Cu2+ [extracellular] -> ADP [cytosol] + Phosphate [cytosol] + Cu2+ [cytosol] + H+ [cytosol]
   Genes: 33959_._338_._peg_._131 or 33959_._338_._peg_._1494 or 33959_._338_._peg_._231

89. Copper-transporting ATPase, EC 3.6.3.-, 3.6.3.4, 3.A.3.-.-
   H2O [cytosol] + ATP [cytosol] + Cu2+ [cytosol] -> ADP [cytosol] + Phosphate [cytosol] + Cu2+ [extracellular] + H+ [cytosol]
   Genes: 33959_._338_._peg_._131 or 33959_._338_._peg_._1494 or 33959_._338_._peg_._231

90. Mg2+-importing ATPase, EC 3.6.3.2, 7.2.2.m
   H2O [cytosol] + ATP [cytosol] + Mg [extracellular] -> ADP [cytosol] + Phosphate [cytosol] + H+ [cytosol] + Mg [cytosol]

91. magnesium transport in/out via permease (no H+), EC 1.A.35.-.-
   Mg [cytosol] <-> Mg [extracellular]
   Genes: 33959_._338_._peg_._106

Subsystem: Transport